Aliivibrio_sp_A26_bc70_testmultiplegenomes (TheMEMOLab/SalmonMicrobialGenomeAtlas_SMGA): Pyrimidine metabolism
Organism: an organism or community that the file does not name
64 reactions and 37 genes.
The model file names no subsystems; reactions are grouped by the subsystem or pathway that their identifiers have in BiGG, VMH, KEGG or MetaCyc, so a group may be only a fragment of its pathway.

1. ATP 2 deoxy 5 hydroxymethylcytidine 5 diphosphate phosphotransferase, EC 2.7.4.6
   ATP + 2do5hmc5dp → ADP + 2do5hmc5tp  (cytosol)
   Genes: Aliivibrio_sp._A26_bc70__testmultiplegenomes.RAST.CDS.2260

2. ATP UDP phosphotransferase, EC 2.7.4.6
   ATP + UDP ⇌ ADP + UTP  (cytosol)
   Genes: Aliivibrio_sp._A26_bc70__testmultiplegenomes.RAST.CDS.2260

3. UTP cytidine 5 phosphotransferase, EC 2.7.1.48
   UTP + Cytidine → H+ + UDP + CMP  (cytosol)
   Genes: Aliivibrio_sp._A26_bc70__testmultiplegenomes.RAST.CDS.943

4. UTP ammonia ligase ADP forming, EC 6.3.4.2
   ATP + Ammonium + UTP → 2 H+ + ADP + Phosphate + CTP  (cytosol)
   Genes: Aliivibrio_sp._A26_bc70__testmultiplegenomes.RAST.CDS.637

5. CTP diphosphohydrolase diphosphate forming, EC 3.6.1.-, 3.6.1.65, 3.6.1.8
   H2O + CTP → 2 H+ + Diphosphate + CMP  (cytosol)
   Genes: Aliivibrio_sp._A26_bc70__testmultiplegenomes.RAST.CDS.636

6. ATP CDP phosphotransferase, EC 2.7.4.6
   ATP + CDP ⇌ ADP + CTP  (cytosol)
   Genes: Aliivibrio_sp._A26_bc70__testmultiplegenomes.RAST.CDS.2260

7. 2 Deoxyuridine 5 triphosphate oxydized thioredoxin 2 oxidoreductase, EC 1.17.4.2
   CTP + Reduced thioredoxin → H2O + DCTP + Oxidized thioredoxin  (cytosol)
   Genes: Aliivibrio_sp._A26_bc70__testmultiplegenomes.RAST.CDS.3074

8. ATP dCDP phosphotransferase, EC 2.7.4.6
   ATP + DCDP ⇌ ADP + DCTP  (cytosol)
   Genes: Aliivibrio_sp._A26_bc70__testmultiplegenomes.RAST.CDS.2260

9. dCTP uridine 5 phosphotransferase, EC 2.7.1.48
   Uridine + DCTP ⇌ H+ + UMP + DCDP  (cytosol)
   Genes: Aliivibrio_sp._A26_bc70__testmultiplegenomes.RAST.CDS.943

10. ATP dCMP phosphotransferase, EC 2.7.4.14, 2.7.4.25
   ATP + H+ + DCMP ⇌ ADP + DCDP  (cytosol)
   Genes: Aliivibrio_sp._A26_bc70__testmultiplegenomes.RAST.CDS.935

11. dCTP cytidine 5 phosphotransferase, EC 2.7.1.48
   Cytidine + DCTP ⇌ H+ + CMP + DCDP  (cytosol)
   Genes: Aliivibrio_sp._A26_bc70__testmultiplegenomes.RAST.CDS.943

12. ATP UMP phosphotransferase, EC 2.7.4.14, 2.7.4.22, 2.7.4.4
   ATP + H+ + UMP ⇌ ADP + UDP  (cytosol)
   Genes: Aliivibrio_sp._A26_bc70__testmultiplegenomes.RAST.CDS.718

13. Uridine 5 monophosphate phosphohydrolase, EC 3.1.3.5
   H2O + UMP → Phosphate + Uridine  (cytosol)
   Genes: (Aliivibrio_sp._A26_bc70__testmultiplegenomes.RAST.CDS.59 or Aliivibrio_sp._A26_bc70__testmultiplegenomes.RAST.CDS.643) or (Aliivibrio_sp._A26_bc70__testmultiplegenomes.RAST.CDS.1355 or Aliivibrio_sp._A26_bc70__testmultiplegenomes.RAST.CDS.1259 or Aliivibrio_sp._A26_bc70__testmultiplegenomes.RAST.CDS.3750 or Aliivibrio_sp._A26_bc70__testmultiplegenomes.RAST.CDS.2084) or Aliivibrio_sp._A26_bc70__testmultiplegenomes.RAST.CDS.643

14. ATP uridine 5 phosphotransferase, EC 2.7.1.48
   ATP + Uridine → H+ + ADP + UMP  (cytosol)
   Genes: Aliivibrio_sp._A26_bc70__testmultiplegenomes.RAST.CDS.943

15. ITP uridine 5 phosphotransferase, EC 2.7.1.48
   ITP + Uridine ⇌ H+ + UMP + IDP  (cytosol)
   Genes: Aliivibrio_sp._A26_bc70__testmultiplegenomes.RAST.CDS.943

16. ITP cytidine 5 phosphotransferase, EC 2.7.1.48
   Cytidine + ITP ⇌ H+ + CMP + IDP  (cytosol)
   Genes: Aliivibrio_sp._A26_bc70__testmultiplegenomes.RAST.CDS.943

17. dATP uridine 5 phosphotransferase, EC 2.7.1.48
   Uridine + DATP ⇌ H+ + UMP + DADP  (cytosol)
   Genes: Aliivibrio_sp._A26_bc70__testmultiplegenomes.RAST.CDS.943

18. dATP cytidine 5 phosphotransferase, EC 2.7.1.48
   Cytidine + DATP ⇌ H+ + CMP + DADP  (cytosol)
   Genes: Aliivibrio_sp._A26_bc70__testmultiplegenomes.RAST.CDS.943

19. dGTP uridine 5 phosphotransferase, EC 2.7.1.48
   Uridine + DGTP ⇌ H+ + UMP + DGDP  (cytosol)
   Genes: Aliivibrio_sp._A26_bc70__testmultiplegenomes.RAST.CDS.943

20. dGTP cytidine 5 phosphotransferase, EC 2.7.1.48
   Cytidine + DGTP ⇌ H+ + CMP + DGDP  (cytosol)
   Genes: Aliivibrio_sp._A26_bc70__testmultiplegenomes.RAST.CDS.943

21. dUTP uridine 5 phosphotransferase, EC 2.7.1.48
   Uridine + DUTP ⇌ H+ + UMP + DUDP  (cytosol)
   Genes: Aliivibrio_sp._A26_bc70__testmultiplegenomes.RAST.CDS.943

22. ATP dUMP phosphotransferase, EC 2.7.4.4, 2.7.4.9
   ATP + H+ + DUMP ⇌ ADP + DUDP  (cytosol)
   Genes: Aliivibrio_sp._A26_bc70__testmultiplegenomes.RAST.CDS.961

23. ATP dUDP phosphotransferase, EC 2.7.4.6
   ATP + DUDP ⇌ ADP + DUTP  (cytosol)
   Genes: Aliivibrio_sp._A26_bc70__testmultiplegenomes.RAST.CDS.2260

24. dUTP cytidine 5 phosphotransferase, EC 2.7.1.48
   Cytidine + DUTP ⇌ H+ + CMP + DUDP  (cytosol)
   Genes: Aliivibrio_sp._A26_bc70__testmultiplegenomes.RAST.CDS.943

25. UTP uridine 5 phosphotransferase, EC 2.7.1.48
   UTP + Uridine → H+ + UDP + UMP  (cytosol)
   Genes: Aliivibrio_sp._A26_bc70__testmultiplegenomes.RAST.CDS.943

26. GTP uridine 5 phosphotransferase, EC 2.7.1.48
   GTP + Uridine → H+ + UMP + GDP  (cytosol)
   Genes: Aliivibrio_sp._A26_bc70__testmultiplegenomes.RAST.CDS.943

27. Uridine phosphate alpha D ribosyltransferase, EC 2.4.2.2, 2.4.2.3
   Phosphate + Uridine ⇌ Uracil + Alpha-D-Ribose 1-phosphate  (cytosol)
   Genes: Aliivibrio_sp._A26_bc70__testmultiplegenomes.RAST.CDS.1238

28. UMP diphosphate phospho alpha D ribosyltransferase, EC 2.4.2.9
   5-Phospho-alpha-D-ribose 1-diphosphate + Uracil → H+ + Diphosphate + UMP  (cytosol)
   Genes: Aliivibrio_sp._A26_bc70__testmultiplegenomes.RAST.CDS.751

29. deoxyuridine orthophosphate 2 deoxy D ribosyltransferase, EC 2.4.2.1, 2.4.2.23, 2.4.2.3
   Phosphate + Deoxyuridine ⇌ Uracil + 2-Deoxy-D-ribose 1-phosphate  (cytosol)
   Genes: Aliivibrio_sp._A26_bc70__testmultiplegenomes.RAST.CDS.2378 or Aliivibrio_sp._A26_bc70__testmultiplegenomes.RAST.CDS.3743

30. thymidine phosphate deoxy alpha D ribosyltransferase, EC 2.4.2.2, 2.4.2.4
   Phosphate + Thymidine ⇌ Thymine + 2-Deoxy-D-ribose 1-phosphate  (cytosol)
   Genes: Aliivibrio_sp._A26_bc70__testmultiplegenomes.RAST.CDS.2380

31. dTTP uridine 5 phosphotransferase, EC 2.7.1.48
   Uridine + DTTP → H+ + UMP + DTDP  (cytosol)
   Genes: Aliivibrio_sp._A26_bc70__testmultiplegenomes.RAST.CDS.943

32. ATP dTDP phosphotransferase, EC 2.7.4.6
   ATP + DTDP ⇌ ADP + DTTP  (cytosol)
   Genes: Aliivibrio_sp._A26_bc70__testmultiplegenomes.RAST.CDS.2260

33. dTTP cytidine 5 phosphotransferase, EC 2.7.1.48
   Cytidine + DTTP → H+ + CMP + DTDP  (cytosol)
   Genes: Aliivibrio_sp._A26_bc70__testmultiplegenomes.RAST.CDS.943

34. ATP dTMP phosphotransferase, EC 2.7.4.12, 2.7.4.13, 2.7.4.9
   ATP + H+ + DTMP ⇌ ADP + DTDP  (cytosol)
   Genes: Aliivibrio_sp._A26_bc70__testmultiplegenomes.RAST.CDS.961

35. UTP L glutamine amido ligase ADP forming, EC 6.3.4.2
   ATP + H2O + L-Glutamine + UTP → 2 H+ + ADP + Phosphate + L-Glutamate + CTP  (cytosol)
   Genes: Aliivibrio_sp._A26_bc70__testmultiplegenomes.RAST.CDS.637

36. Uridine triphosphate pyrophosphohydrolase, EC 3.6.1.19, 3.6.1.8
   H2O + UTP → 2 H+ + Diphosphate + UMP  (cytosol)
   Genes: Aliivibrio_sp._A26_bc70__testmultiplegenomes.RAST.CDS.636

37. 2 Deoxyuridine 5 triphosphate oxydized thioredoxin 2 oxidoreductase, EC 1.17.4.2
   UTP + Reduced thioredoxin → H2O + DUTP + Oxidized thioredoxin  (cytosol)
   Genes: Aliivibrio_sp._A26_bc70__testmultiplegenomes.RAST.CDS.3074

38. UDP glucose glucophosphohydrolase, EC 3.6.1.45, 3.6.1.8, 3.6.1.9
   H2O + UDPglucose → 2 H+ + UMP + D-Glucose 1-phosphate  (cytosol)
   Genes: Aliivibrio_sp._A26_bc70__testmultiplegenomes.RAST.CDS.1355 or Aliivibrio_sp._A26_bc70__testmultiplegenomes.RAST.CDS.2084

39. Cytidine 5 monophosphate phosphoribohydrolase, EC 3.2.2.10
   H2O + CMP ⇌ Cytosine + Alpha-D-Ribose 5-phosphate  (cytosol)
   Genes: Aliivibrio_sp._A26_bc70__testmultiplegenomes.RAST.CDS.2284

40. Cytosine aminohydrolase, EC 3.5.4.1
   H2O + H+ + Cytosine → Ammonium + Uracil  (cytosol)
   Genes: Aliivibrio_sp._A26_bc70__testmultiplegenomes.RAST.CDS.2353

41. Cytidine 5 monophosphate phosphohydrolase, EC 3.1.3.5, 3.1.3.91
   H2O + CMP → Phosphate + Cytidine  (cytosol)
   Genes: (Aliivibrio_sp._A26_bc70__testmultiplegenomes.RAST.CDS.643 or Aliivibrio_sp._A26_bc70__testmultiplegenomes.RAST.CDS.59) or (Aliivibrio_sp._A26_bc70__testmultiplegenomes.RAST.CDS.3750 or Aliivibrio_sp._A26_bc70__testmultiplegenomes.RAST.CDS.2084 or Aliivibrio_sp._A26_bc70__testmultiplegenomes.RAST.CDS.1259 or Aliivibrio_sp._A26_bc70__testmultiplegenomes.RAST.CDS.1355) or Aliivibrio_sp._A26_bc70__testmultiplegenomes.RAST.CDS.643

42. ATP cytidine 5 phosphotransferase, EC 2.7.1.-, 2.7.1.213, 2.7.1.48
   ATP + Cytidine → H+ + ADP + CMP  (cytosol)
   Genes: Aliivibrio_sp._A26_bc70__testmultiplegenomes.RAST.CDS.943

43. GTP cytidine 5 phosphotransferase, EC 2.7.1.-, 2.7.1.48
   GTP + Cytidine → H+ + GDP + CMP  (cytosol)
   Genes: Aliivibrio_sp._A26_bc70__testmultiplegenomes.RAST.CDS.943

44. Cytidine aminohydrolase, EC 3.5.4.5
   H2O + H+ + Cytidine → Ammonium + Uridine  (cytosol)
   Genes: Aliivibrio_sp._A26_bc70__testmultiplegenomes.RAST.CDS.1297

45. ATP CMP phosphotransferase, EC 2.7.4.14, 2.7.4.25
   ATP + H+ + CMP ⇌ ADP + CDP  (cytosol)
   Genes: Aliivibrio_sp._A26_bc70__testmultiplegenomes.RAST.CDS.935

46. 2 Deoxycytidine diphosphate oxidized thioredoxin 2 oxidoreductase, EC 1.17.4.1
   CDP + Reduced thioredoxin → H2O + DCDP + Oxidized thioredoxin  (cytosol)
   Genes: Aliivibrio_sp._A26_bc70__testmultiplegenomes.RAST.CDS.1649 or Aliivibrio_sp._A26_bc70__testmultiplegenomes.RAST.CDS.1648

47. hydrogen carbonate L glutamine amido ligase ADP forming carbamate phosphorylating, EC 6.3.5.5
   2 ATP + H2O + L-Glutamine + Bicarbonate → 2 H+ + 2 ADP + Phosphate + L-Glutamate + Carbamoyl phosphate  (cytosol)
   Genes: Aliivibrio_sp._A26_bc70__testmultiplegenomes.RAST.CDS.2413 and Aliivibrio_sp._A26_bc70__testmultiplegenomes.RAST.CDS.2414

48. carbamoyl phosphate L aspartate carbamoyltransferase, EC 2.1.3.2
   Carbamoyl phosphate + L-Aspartate → H+ + Phosphate + N-Carbamoyl-L-aspartate  (cytosol)
   Genes: Aliivibrio_sp._A26_bc70__testmultiplegenomes.RAST.CDS.531 or Aliivibrio_sp._A26_bc70__testmultiplegenomes.RAST.CDS.530

49. S dihydroorotate amidohydrolase, EC 3.5.2.3
   H2O + dhor_S ⇌ H+ + N-Carbamoyl-L-aspartate  (cytosol)
   Genes: Aliivibrio_sp._A26_bc70__testmultiplegenomes.RAST.CDS.3732

50. 5 Methylcytosine aminohydrolase, EC 3.5.4.1
   H2O + H+ + 5mtc → Ammonium + Thymine  (cytosol)
   Genes: Aliivibrio_sp._A26_bc70__testmultiplegenomes.RAST.CDS.2353

51. dCMP aminohydrolase, EC 3.5.4.12
   H2O + H+ + DCMP → Ammonium + DUMP  (cytosol)
   Genes: Aliivibrio_sp._A26_bc70__testmultiplegenomes.RAST.CDS.3968

52. 5 10 Methylenetetrahydrofolate dUMP C methyltransferase, EC 2.1.1.45
   5,10-Methylenetetrahydrofolate + DUMP → 7,8-Dihydrofolate + DTMP  (cytosol)
   Genes: Aliivibrio_sp._A26_bc70__testmultiplegenomes.RAST.CDS.588

53. Thymidylate 5 phosphohydrolase, EC 3.1.3.35, 3.1.3.5
   H2O + DTMP → Phosphate + Thymidine  (cytosol)
   Genes: (Aliivibrio_sp._A26_bc70__testmultiplegenomes.RAST.CDS.59 or Aliivibrio_sp._A26_bc70__testmultiplegenomes.RAST.CDS.643) or (Aliivibrio_sp._A26_bc70__testmultiplegenomes.RAST.CDS.3750 or Aliivibrio_sp._A26_bc70__testmultiplegenomes.RAST.CDS.2084 or Aliivibrio_sp._A26_bc70__testmultiplegenomes.RAST.CDS.1259 or Aliivibrio_sp._A26_bc70__testmultiplegenomes.RAST.CDS.1355) or Aliivibrio_sp._A26_bc70__testmultiplegenomes.RAST.CDS.643

54. ATP thymidine 5 phosphotransferase, EC 2.7.1.21
   ATP + Thymidine → H+ + ADP + DTMP  (cytosol)
   Genes: Aliivibrio_sp._A26_bc70__testmultiplegenomes.RAST.CDS.1103 or Aliivibrio_sp._A26_bc70__testmultiplegenomes.RAST.CDS.1104

55. 2 Deoxyuridine 5 monophosphate phosphohydrolase, EC 3.1.3.5
   H2O + DUMP → Phosphate + Deoxyuridine  (cytosol)
   Genes: Aliivibrio_sp._A26_bc70__testmultiplegenomes.RAST.CDS.643 or Aliivibrio_sp._A26_bc70__testmultiplegenomes.RAST.CDS.643 or (Aliivibrio_sp._A26_bc70__testmultiplegenomes.RAST.CDS.1355 or Aliivibrio_sp._A26_bc70__testmultiplegenomes.RAST.CDS.3750 or Aliivibrio_sp._A26_bc70__testmultiplegenomes.RAST.CDS.2084 or Aliivibrio_sp._A26_bc70__testmultiplegenomes.RAST.CDS.1259) or (Aliivibrio_sp._A26_bc70__testmultiplegenomes.RAST.CDS.643 or Aliivibrio_sp._A26_bc70__testmultiplegenomes.RAST.CDS.59)

56. ATP deoxyuridine 5 phosphotransferase, EC 2.7.1.21
   ATP + Deoxyuridine → H+ + ADP + DUMP  (cytosol)
   Genes: Aliivibrio_sp._A26_bc70__testmultiplegenomes.RAST.CDS.1104 or Aliivibrio_sp._A26_bc70__testmultiplegenomes.RAST.CDS.1103

57. 2 Deoxycytidine 5 monophosphate phosphohydrolase, EC 3.1.3.-, 3.1.3.5
   H2O + DCMP → Phosphate + Deoxycytidine  (cytosol)
   Genes: Aliivibrio_sp._A26_bc70__testmultiplegenomes.RAST.CDS.643 or (Aliivibrio_sp._A26_bc70__testmultiplegenomes.RAST.CDS.2084 or Aliivibrio_sp._A26_bc70__testmultiplegenomes.RAST.CDS.3750 or Aliivibrio_sp._A26_bc70__testmultiplegenomes.RAST.CDS.1259 or Aliivibrio_sp._A26_bc70__testmultiplegenomes.RAST.CDS.1355) or (Aliivibrio_sp._A26_bc70__testmultiplegenomes.RAST.CDS.643 or Aliivibrio_sp._A26_bc70__testmultiplegenomes.RAST.CDS.59)

58. Deoxycytidine aminohydrolase, EC 3.5.4.14, 3.5.4.5
   H2O + H+ + Deoxycytidine → Ammonium + Deoxyuridine  (cytosol)
   Genes: Aliivibrio_sp._A26_bc70__testmultiplegenomes.RAST.CDS.1297

59. Orotidine 5 phosphate diphosphate phospho alpha D ribosyl transferase, EC 2.4.2.10
   5-Phospho-alpha-D-ribose 1-diphosphate + Orotate → H+ + Diphosphate + Orotidine 5'-phosphate  (cytosol)
   Genes: Aliivibrio_sp._A26_bc70__testmultiplegenomes.RAST.CDS.8

60. orotidine 5 phosphate carboxy lyase UMP forming, EC 4.1.1.23
   H+ + Orotidine 5'-phosphate → CO2 + UMP  (cytosol)
   Genes: Aliivibrio_sp._A26_bc70__testmultiplegenomes.RAST.CDS.940

61. 2 3 Cyclic UMP 3 nucleotidohydrolase, EC 3.1.4.16
   H2O + 2',3'-Cyclic UMP → H+ + 3 UMP  (cytosol)
   Genes: Aliivibrio_sp._A26_bc70__testmultiplegenomes.RAST.CDS.2547 or Aliivibrio_sp._A26_bc70__testmultiplegenomes.RAST.CDS.1259

62. 2 3 Cyclic CMP 3 nucleotidohydrolase, EC 3.1.4.16
   H2O + 2',3'-Cyclic CMP → H+ + 3 CMP  (cytosol)
   Genes: Aliivibrio_sp._A26_bc70__testmultiplegenomes.RAST.CDS.1259 or Aliivibrio_sp._A26_bc70__testmultiplegenomes.RAST.CDS.2547

63. NADPH oxidized thioredoxin oxidoreductase, EC 1.6.4.5, 1.8.1.9
   Nicotinamide adenine dinucleotide phosphate + Reduced thioredoxin → H+ + Nicotinamide adenine dinucleotide phosphate - reduced + Oxidized thioredoxin  (cytosol)
   Genes: Aliivibrio_sp._A26_bc70__testmultiplegenomes.RAST.CDS.1954

64. 2 Deoxyuridine 5 diphosphate oxidized thioredoxin 2 oxidoreductase, EC 1.17.4.1
   UDP + Reduced thioredoxin → H2O + DUDP + Oxidized thioredoxin  (cytosol)
   Genes: Aliivibrio_sp._A26_bc70__testmultiplegenomes.RAST.CDS.1649 or Aliivibrio_sp._A26_bc70__testmultiplegenomes.RAST.CDS.1648

Genes: Aliivibrio_sp._A26_bc70__testmultiplegenomes.RAST.CDS.2260, Aliivibrio_sp._A26_bc70__testmultiplegenomes.RAST.CDS.718, Aliivibrio_sp._A26_bc70__testmultiplegenomes.RAST.CDS.1355, Aliivibrio_sp._A26_bc70__testmultiplegenomes.RAST.CDS.2084, Aliivibrio_sp._A26_bc70__testmultiplegenomes.RAST.CDS.2284, Aliivibrio_sp._A26_bc70__testmultiplegenomes.RAST.CDS.643, Aliivibrio_sp._A26_bc70__testmultiplegenomes.RAST.CDS.59, Aliivibrio_sp._A26_bc70__testmultiplegenomes.RAST.CDS.3750, Aliivibrio_sp._A26_bc70__testmultiplegenomes.RAST.CDS.1259, Aliivibrio_sp._A26_bc70__testmultiplegenomes.RAST.CDS.935, Aliivibrio_sp._A26_bc70__testmultiplegenomes.RAST.CDS.943, Aliivibrio_sp._A26_bc70__testmultiplegenomes.RAST.CDS.636, Aliivibrio_sp._A26_bc70__testmultiplegenomes.RAST.CDS.637, Aliivibrio_sp._A26_bc70__testmultiplegenomes.RAST.CDS.2413, Aliivibrio_sp._A26_bc70__testmultiplegenomes.RAST.CDS.2414, Aliivibrio_sp._A26_bc70__testmultiplegenomes.RAST.CDS.940, Aliivibrio_sp._A26_bc70__testmultiplegenomes.RAST.CDS.751, Aliivibrio_sp._A26_bc70__testmultiplegenomes.RAST.CDS.2353, Aliivibrio_sp._A26_bc70__testmultiplegenomes.RAST.CDS.531, Aliivibrio_sp._A26_bc70__testmultiplegenomes.RAST.CDS.530, Aliivibrio_sp._A26_bc70__testmultiplegenomes.RAST.CDS.1103, Aliivibrio_sp._A26_bc70__testmultiplegenomes.RAST.CDS.1104, Aliivibrio_sp._A26_bc70__testmultiplegenomes.RAST.CDS.2380, Aliivibrio_sp._A26_bc70__testmultiplegenomes.RAST.CDS.3968, Aliivibrio_sp._A26_bc70__testmultiplegenomes.RAST.CDS.8, Aliivibrio_sp._A26_bc70__testmultiplegenomes.RAST.CDS.1238, Aliivibrio_sp._A26_bc70__testmultiplegenomes.RAST.CDS.1297, Aliivibrio_sp._A26_bc70__testmultiplegenomes.RAST.CDS.3732, Aliivibrio_sp._A26_bc70__testmultiplegenomes.RAST.CDS.961, Aliivibrio_sp._A26_bc70__testmultiplegenomes.RAST.CDS.588, Aliivibrio_sp._A26_bc70__testmultiplegenomes.RAST.CDS.2378, Aliivibrio_sp._A26_bc70__testmultiplegenomes.RAST.CDS.3743, Aliivibrio_sp._A26_bc70__testmultiplegenomes.RAST.CDS.2547, Aliivibrio_sp._A26_bc70__testmultiplegenomes.RAST.CDS.3074, Aliivibrio_sp._A26_bc70__testmultiplegenomes.RAST.CDS.1954, Aliivibrio_sp._A26_bc70__testmultiplegenomes.RAST.CDS.1649, Aliivibrio_sp._A26_bc70__testmultiplegenomes.RAST.CDS.1648